One subsystem of 2702.422 (emmamglass/bacterialvaginosis_interactions), a genome-scale metabolic model of Gardnerella vaginalis: 14 reactions and 12 genes.
The model file names no subsystems; reactions are grouped by the subsystem or pathway that their identifiers have in BiGG, VMH, KEGG or MetaCyc, so a group may be only a fragment of its pathway.
Identifiers like car:cauri_1343 are KEGG genes, often of other species, which seem to stand in for this genome's matching genes.

1. L-Ornithine Ammonia-Lyase (Cyclizing; L-Proline-Forming), EC 4.3.1.12
   Ornithine -> L-Proline + NH3  (cytosol)
   Genes: car:cauri_1343

2. 1-pyrroline-5-carboxylate reductase, EC 1.5.1.2
   NADP + L-Proline <-> 1-Pyrroline-5-carboxylate + NADPH + 2 H+  (cytosol)
   Genes: gvg:HMPREF0421_20704

3. 1-pyrroline-5-carboxylate reductase, EC 1.5.1.2
   NAD + L-Proline <-> NADH + 2 H+ + 1-Pyrroline-5-carboxylate  (cytosol)
   Genes: gvg:HMPREF0421_20704

4. Proline Racemase, EC 5.1.1.4
   L-Proline -> D-Proline  (cytosol)
   Genes: hdi:HDIA_0807

5. 4-Guanidinobutanamide amidohydrolase, EC 3.5.1.4
   4-Guanidinobutanamide + H2O -> 4-Guanidinobutanoate + NH3  (cytosol)
   Genes: lagg:B0E33_10030 or vei:Veis_0353

6. HPROa, EC 1.5.1.2
   trans-4-Hydroxy-L-proline + NAD <-> 3-Hydroxy-L-1-pyrroline-5-carboxylate + NADH + 2 H+  (cytosol)
   Genes: gvg:HMPREF0421_20704

7. L-hydroxyproline dehydrogenase (NADP), EC 1.5.1.2
   NADP + trans-4-Hydroxy-L-proline <-> NADPH + 2 H+ + 3-Hydroxy-L-1-pyrroline-5-carboxylate  (cytosol)
   Genes: gvg:HMPREF0421_20704

8. rxn05124, EC 1.4.3.-, 1.4.3.M3
   gamma-L-Glutamylputrescine + H2O + O2 -> gamma-glutamyl-gamma-butyraldehyde + H2O2 + NH3  (cytosol)
   Genes: bac:BamMC406_5161

9. L-erythro-4-Hydroxyglutamate:2-oxoglutarate aminotransferase, EC 2.6.1.1, 2.6.1.23
   (2S,4R)-2-amino-4-hydroxypentanedioate + 2-Oxoglutarate <-> (2R)-2-hydroxy-4-oxopentanedioate + L-Glutamate  (cytosol)
   Genes: gvg:HMPREF0421_20325

10. Amino-Acid N-Acetyltransferase, EC 2.3.1.1
   Acetyl-CoA + L-Glutamate -> N-Acetyl-L-glutamate + CoA + H+  (cytosol)
   Genes: cig:E7741_00380

11. ATP-L-glutamate 5-phosphotransferase, EC 2.7.2.11
   ATP + L-Glutamate <-> ADP + L-Glutamyl 5-phosphate  (cytosol)
   Genes: gvh:HMPREF9231_1231

12. Glutamate-5-Semialdehyde Dehydrogenase, Glyoxysome, EC 1.2.1.41
   L-Glutamyl 5-phosphate + NADPH + H+ -> L-Glutamate5-semialdehyde + NADP + Phosphate  (cytosol)
   Genes: gvh:HMPREF9231_0705

13. Ornithine Decarboxylase, EC 4.1.1.17
   Ornithine + H+ -> CO2 + Putrescine  (cytosol)
   Genes: nsh:GXM_10276

14. Acetyl-Coa:Putrescine N-Acetyltransferase, EC 2.3.1.57
   Putrescine + Acetyl-CoA -> N-Acetylputrescine + CoA + H+  (cytosol)
   Genes: frf:LO80_03075

Genes: car:cauri_1343, lagg:B0E33_10030, vei:Veis_0353, gvg:HMPREF0421_20704, bac:BamMC406_5161, gvg:HMPREF0421_20325, gvh:HMPREF9231_0705, cig:E7741_00380, frf:LO80_03075, gvh:HMPREF9231_1231, nsh:GXM_10276, hdi:HDIA_0807

Subsystem: Arginine and proline metabolism